Path2Models BMID000000141860: Xylene degradation
Organism: Acidovorax avenae (strain ATCC 19860 / DSM 7227 / JCM 20985 / NCPPB 1011)
5 reactions and 4 genes.
The model assigns no subsystems; reactions are grouped by the KEGG pathway of their KEGG reaction, so a group may be only a fragment of its pathway. Arrows are two-way because the pipeline did not curate directions.

- H2O + m-tolualdehyde + NADP(+) <=> H(+) + H(+) + m-toluate + NADPH in the intracellular. R05664 (EC 1.2.1.28, 1.2.1.7), encoded by ACAV_RS09525.
- H2O + NADP(+) + o-tolualdehyde <=> H(+) + H(+) + NADPH + o-toluate in the intracellular. R05663 (EC 1.2.1.28, 1.2.1.7), encoded by ACAV_RS09525.
- H2O + p-tolualdehyde + NADP(+) <=> H(+) + H(+) + p-toluate + NADPH in the intracellular. p-Methylbenzaldehyde:NADP+ oxidoreductase (EC 1.2.1.28, 1.2.1.7), encoded by ACAV_RS09525.
- H(+) + NADH(2-) + dioxygen + p-cumate <=> cis-5,6-dihydroxy-4-isopropylcyclohexa-1,3-dienecarboxylate + NAD(+) in the intracellular. R05247 (EC 1.13.11.-, 1.14.12.-), encoded by ACAV_RS00965.
- 2-Hydroxy-5-methyl-cis,cis-muconate <=> 5-methyl-2-oxo-3-hexene-1,6-dioate in the intracellular. 2-Hydroxy-5-methyl-cis,cis-muconate 2-Oxo-5-methyl-cis-muconate isomerase (EC 5.3.2.-), encoded by ACAV_RS02265 or ACAV_RS16530.